folate transformations II in Streptococcus equinus
Subsystem of Generated by homology with MetaCyc database (JunGeng/Microbiota-D3), a genome-scale metabolic model of Streptococcus equinus. It holds 7 reactions and 5 genes.

- 5-METHYL-THF-GLU-N + L-homocysteine => L-methionine + H4PteGlun in the system. cob(I)alamin-dependent methionine synthase (EC 2.1.1.13), encoded by WP_045797811.1.
- L-serine + H4PteGlun <=> glycine + (-)CH2H4folate + H2O in the system. serine hydroxymethyltransferase;5,10-methylenetetrahydrofolate:glycine hydroxymethyltransferase (EC 2.1.2.1), encoded by WP_045797963.1.
- dUMP + (-)CH2H4folate => DIHYDROFOLATE-GLU-N + dTMP in the system. dTMP synthase;thymidylate synthase;5,10-methylenetetrahydrofolate:dUMP C-methyltransferase (EC 2.1.1.45), encoded by ACN0NP_RS00555.
- (-)CH2H4folate + NADP+ <=> 5-10-METHENYL-THF-GLU-N + NADPH in the system. NADP-dependent methylene tetrahydrofolate dehydrogenase;NADP+-dependent methylenetetrahydrofolate dehydrogenase;NADP-dependent methylenetetrahydrofolate dehydrogenase;5,10-methylenetetrahydrofolate:NADP+ oxidoreductase (EC 1.5.1.5), encoded by WP_045798140.1.
- 5-10-METHENYL-THF-GLU-N + H2O => N5-Formyl-THF-Glu-N + H+ in the system. 5,10-methenyltetrahydrofolate hydrolase, encoded by WP_045797963.1.
- 5-10-METHENYL-THF-GLU-N + H2O <=> FORMYL-THF-GLU-N + H+ in the system. methenyl tetrahydrofolate cyclohydrolase;methenyltetrahydrofolate cyclohydrolase;5,10-methenyltetrahydrofolate 5-hydrolase (decyclizing);5,10-methenyl-tetrahydropteroyl-[gamma-Glu] 5-hydrolase (decyclizing) (EC 3.5.4.9), encoded by WP_045798140.1.
- ATP + formate + H4PteGlun <=> ADP + FORMYL-THF-GLU-N + phosphate in the system. formate--tetrahydrofolate ligase;formate:tetrahydrofolate ligase;formyltetrahydrofolate synthetase;formate:tetrahydropteroylpolyglutamate ligase;formate-tetrahydrofolate ligase (EC 6.3.4.3), encoded by WP_045797909.1.

Genes: WP_045797811.1, WP_045797963.1, WP_045797909.1, ACN0NP_RS00555, WP_045798140.1